GCA_900475675.1 (dienerlab/2026_strain_course): PWY-8328
Organism: an organism or community that the file does not name
3 reactions.

1. Acetate:CoA ligase (AMP-forming), EC 6.2.1.1
   ATP + CoA + Acetate → PPi + H+ + AMP + Acetyl-CoA  (cytosol)

2. ATP:acetate adenylyltransferase, EC 6.2.1.1
   ATP + Acetate → PPi + Acetyl adenylate  (cytosol)

3. acetyl adenylate:CoA acetyltransferase, EC 6.2.1.1
   CoA + Acetyl adenylate → H+ + AMP + Acetyl-CoA  (cytosol)